Path2Models BMID000000141909: Chlorocyclohexane and chlorobenzene degradation
Organism: Psychromonas ingrahamii (strain 37)
6 reactions and 4 genes.
The model assigns no subsystems; reactions are grouped by the KEGG pathway of their KEGG reaction, so a group may be only a fragment of its pathway. Arrows are two-way because the pipeline did not curate directions.

1. 1,3,4,6-tetrachloro-1,4-cyclohexadiene chlorohydrolase, EC 3.8.1.5
   H2O + (3R,6R)-1,3,4,6-tetrachlorocyclohexa-1,4-diene <=> H(+) + 2,4,5-trichlorocyclohexa-2,5-dien-1-ol + Cl(-)  (intracellular)
   Genes: Ping_1998
   KEGG R05369

2. R05370, EC 3.8.1.5
   H2O + 2,4,5-trichlorocyclohexa-2,5-dien-1-ol <=> H(+) + Cl(-) + 2,5-dichloro-2,5-cyclohexadiene-1,4-diol  (intracellular)
   Genes: Ping_1998
   KEGG R05370

3. Chloroacetic acid halidohydrolase, EC 3.8.1.10, 3.8.1.2, 3.8.1.3, 3.8.1.9
   H(+) + glycolate + Cl(-) <=> chloroacetate + H2O  (intracellular)
   Genes: Ping_2087 or Ping_2901
   KEGG R05287

4. beta-hexachlorocyclohexane halidohydrolase, EC 3.8.1.5
   H2O + beta-hexachlorocyclohexane <=> H(+) + Cl(-) + beta-2,3,4,5,6-Pentachlorocyclohexanol  (intracellular)
   Genes: Ping_1998
   KEGG R07669

5. beta-2,3,4,5,6-Pentachlorocyclohexanol halidohydrolase, EC 3.8.1.5
   H2O + beta-2,3,4,5,6-Pentachlorocyclohexanol <=> H(+) + Cl(-) + beta-2,3,5,6-Tetrachloro-1,4-cyclohexanediol  (intracellular)
   Genes: Ping_1998
   KEGG R07670

6. benzene,NADH:oxygene 1,2-oxidoreductase, EC 1.14.12.3
   H(+) + NADH(2-) + benzene + dioxygen <=> cis-1,2-dihydrobenzene-1,2-diol + NAD(+)  (intracellular)
   Genes: Ping_1502
   KEGG R03543

Genes: Ping_1998, Ping_2087, Ping_2901, Ping_1502